One subsystem of 2702.177 (emmamglass/bacterialvaginosis_interactions), a genome-scale metabolic model of Gardnerella vaginalis: 6 reactions and 5 genes.
The model file names no subsystems; reactions are grouped by the subsystem or pathway that their identifiers have in BiGG, VMH, KEGG or MetaCyc, so a group may be only a fragment of its pathway.
Identifiers like gva:HMPREF0424_1234 are KEGG genes, often of other species, which seem to stand in for this genome's matching genes.

1. 1.1.1.8-RXN, EC 1.1.1.94
   NAD + Glycerol-3-phosphate <=> NADH + H+ + Glycerone-phosphate  (cytosol)
   Genes: gva:HMPREF0424_1234

2. Glycerol-3-Phosphate Dehydrogenase (Nad(P)+)-(Nadp), EC 1.1.1.94
   NADP + Glycerol-3-phosphate <=> NADPH + H+ + Glycerone-phosphate  (cytosol)
   Genes: gva:HMPREF0424_1234

3. CTP:phosphatidate cytidyltransferase, EC 2.7.7.41
   CTP + 1,2-diacyl-sn-glycerol 3-phosphate <=> PPi + CDP-diacylglycerol  (cytosol)
   Genes: gva:HMPREF0424_0805

4. CDPdiacylglycerol:sn-glycerol-3-phosphate 3-phosphatidyltransferase, EC 2.7.8.5
   Glycerol-3-phosphate + CDP-diacylglycerol <=> CMP + Phosphatidylglycerophosphate + H+  (cytosol)
   Genes: gva:HMPREF0424_0840 or gva:HMPREF0424_1023

5. Cdp-Diacylglycerol:Phosphatidylglycerol 3-Phosphatidyltransferase, EC 2.7.8.-
   CDP-diacylglycerol + Phosphatidylglycerol <=> Cardiolipin + CMP + H+  (cytosol)
   Genes: gva:HMPREF0424_0802

6. CTP:sn-glycerol-3-phosphate cytidylyltransferase, EC 2.7.7.39
   CTP + Glycerol-3-phosphate <=> CDPglycerol + PPi  (cytosol)

Genes: gva:HMPREF0424_0840, gva:HMPREF0424_1023, gva:HMPREF0424_1234, gva:HMPREF0424_0805, gva:HMPREF0424_0802

Subsystem: Glycerophospholipid metabolism